Cardiolipin Biosynthesis CL(8:0/17:0/21:0/21:0) (SMP0302084)

Organism: Mus musculus
Category: Metabolite Pathway / Metabolic

Summary:
Cardiolipin (CL) is an important component of the inner mitochondrial membrane where it constitutes about 20% of the total lipid composition. It is essential for the optimal function of numerous enzymes that are involved in mitochondrial energy metabolism (Wikipedia). Cardiolipin biosynthesis occurs mainly in the mitochondria, but there also exists an alternative synthesis route for CDP-diacylglycerol that takes place in the endoplasmic reticulum. This second route may supplement this pathway. All membrane-localized enzymes are coloured dark green in the image. First, dihydroxyacetone phosphate (or glycerone phosphate) from glycolysis is used by the cytosolic enzyme glycerol-3-phosphate dehydrogenase [NAD(+)] to synthesize sn-glycerol 3-phosphate. Second, the mitochondrial outer membrane enzyme glycerol-3-phosphate acyltransferase esterifies an acyl-group to the sn-1 position of sn-glycerol 3-phosphate to form 1-acyl-sn-glycerol 3-phosphate (lysophosphatidic acid or LPA). Third, the enzyme 1-acyl-sn-glycerol-3-phosphate acyltransferase converts LPA into phosphatidic acid (PA or 1,2-diacyl-sn-glycerol 3-phosphate) by esterifying an acyl-group to the sn-2 position of the glycerol backbone. PA is then transferred to the inner mitochondrial membrane to continue cardiolipin synthesis. Fourth, magnesium-dependent phosphatidate cytidylyltransferase catalyzes the conversion of PA into CDP-diacylglycerol. Fifth, CDP-diacylglycerol--glycerol-3-phosphate 3-phosphatidyltransferase synthesizes phosphatidylglycerophosphate (PGP). Sixth, phosphatidylglycerophosphatase and protein-tyrosine phosphatase dephosphorylates PGP to form phosphatidylglycerol (PG). Last, cardiolipin synthase catalyzes the synthesis of cardiolipin by transferring a phosphatidyl group from a second CDP-diacylglycerol to PG. It requires a divalent metal cation cofactor.

References:
PMID 3027100, PMID 3755721, PMID 3015943, PMID 1721057, PMID 16682971, PMID 16141072